De Novo Triacylglycerol Biosynthesis TG(8:0/a-15:0/16:0) (PW163792)

Organism: Bos taurus
Category: Metabolic
Propagated by homology from PW038309

Summary
A triglyceride (TG, triacylglycerol, TAG, or triacylglyceride) is an ester derived from glycerol and three fatty acids. Triglycerides are the main constituents of body fat in humans and other animals, as well as vegetable fat. They are also present in the blood to enable the bidirectional transference of adipose fat and blood glucose from the liver, and are a major component of human skin oils. (Wikipedia) De novo biosynthesis of triglycerides is also known as the phosphatidic acid pathway, and it is mainly associated with the liver and adipose tissue. All membrane-localized enzymes are coloured dark green in the image. First, dihydroxyacetone phosphate (or glycerone phosphate) from glycolysis is used by the cytosolic enzyme glycerol-3-phosphate dehydrogenase [NAD(+)] to synthesize sn-glycerol 3-phosphate. Second, the mitochondrial outer membrane enzyme glycerol-3-phosphate acyltransferase esterifies an acyl-group to the sn-1 position of sn-glycerol 3-phosphate to form 1-acyl-sn-glycerol 3-phosphate (lysophosphatidic acid or LPA). The next three steps are localized to the endoplasmic reticulum membrane. The enzyme 1-acyl-sn-glycerol-3-phosphate acyltransferase converts LPA into phosphatidic acid (1,2-diacyl-sn-glycerol 3-phosphate) by esterifying an acyl-group to the sn-2 position of the glycerol backbone. Next, magnesium-dependent phosphatidate phosphatase catalyzes the conversion of phosphatidic acid into diacylglycerol. Last, the enzyme diacylglycerol O-acyltransferase synthesizes triacylglycerol from diacylglycerol and a fatty acyl-CoA.

Proteins
Glycerol-3-phosphate dehydrogenase [NAD(+)], cytoplasmic (GPD1, Q5EA88)

Metabolites
Anteisopentadecanoyl-CoA; Coenzyme A; DG(8:0/a-15:0/0:0); Dihydroxyacetone phosphate; Glycerol 3-phosphate; Hydrogen Ion; LysoPA(8:0/0:0); NAD; NADH; Octanoyl-CoA; PA(8:0/a-15:0); Phosphate; TG(8:0/a-15:0/16:0); Water

Reactions among these elements
1. Dihydroxyacetone phosphate + NADH => Glycerol 3-phosphate + NAD; catalysed by Glycerol-3-phosphate dehydrogenase [NAD(+)], cytoplasmic (GPD1)
2. Octanoyl-CoA + Glycerol 3-phosphate => Coenzyme A + LysoPA(8:0/0:0); catalysed by Glycerol-3-phosphate acyltransferase (GNPAT)
3. LysoPA(8:0/0:0) + Anteisopentadecanoyl-CoA => Coenzyme A + PA(8:0/a-15:0); catalysed by 1-Acyl-sn-glycerol-3-phosphate acyltransferase (AGPAT1)
4. PA(8:0/a-15:0) + Water => DG(8:0/a-15:0/0:0) + Phosphate; catalysed by Phosphatidate phosphatase